F_prausnitzii_A2165 (cumbof/muODE): L-lysine biosynthesis V
Organism: an organism or community that the file does not name
8 reactions and 3 genes.

- NAD + Isocitrate → CO2 + 2-Oxoglutarate + NADH in the cytosol. Isocitrate:NAD+ oxidoreductase (decarboxylating) (EC 1.1.1.87, 1.1.1.286), encoded by CP022479_1_2395. KEGG R00709; MetaNetX MNXR100782.
- 2-Oxoglutarate + L-2-Aminoadipate ⇌ L-Glutamate + 2-Oxoadipate in the cytosol. L-2-Aminoadipate:2-oxoglutarate aminotransferase (EC 2.6.1.39), encoded by CP022479_1_1022. KEGG R01939; MetaNetX MNXR95160.
- L-Glutamate + C-terminal-L-glutamyl-gamma-L-alpha-aminoadipate semialdehyde(2-) ⇌ 2-Oxoglutarate + C-terminal-gamma-L-glutamyl-L-lysine group in the cytosol. LysW-gamma-L-lysine:2-oxoglutarate 6-aminotransferase (EC 2.6.1.118), encoded by CP022479_1_1655.
- NAD + Homoisocitrate → CO2 + NADH + 2-Oxoadipate in the cytosol. (1R,2S)-1-hydroxybutane-1,2,4-tricarboxylate:NAD+ oxidoreductase (decarboxylating) (EC 1.1.1.87, 1.1.1.286), encoded by CP022479_1_2395. KEGG R01934; MetaNetX MNXR107239.
- NAD + Homoisocitrate ⇌ H+ + NADH + Oxaloglutarate in the cytosol. (1R,2S)-1-hydroxybutane-1,2,4-tricarboxylate:NAD+ oxidoreductase (decarboxylating) (EC 1.1.1.87, 1.1.1.286), encoded by CP022479_1_2395. KEGG R04862; MetaNetX MNXR100637.
- H+ + Oxaloglutarate → CO2 + 2-Oxoadipate in the cytosol. (1R,2S)-1-hydroxybutane-1,2,4-tricarboxylate:NAD+ oxidoreductase (decarboxylating) (EC 1.1.1.87, 1.1.1.286), encoded by CP022479_1_2395. KEGG R01936; MetaNetX MNXR102234.
- NAD + D-threo-Isocitric acid → CO2 + 2-Oxoglutarate + NADH in the cytosol. Isocitrate:NAD+ oxidoreductase (decarboxylating) (EC 1.1.1.87, 1.1.1.286), encoded by CP022479_1_2395.
- NAD + D-erythro-Isocitric acid → CO2 + 2-Oxoglutarate + NADH in the cytosol. Isocitrate:NAD+ oxidoreductase (decarboxylating) (EC 1.1.1.87, 1.1.1.286), encoded by CP022479_1_2395.

Genes: CP022479_1_2395, CP022479_1_1022, CP022479_1_1655